3,6-anhydro-alpha-L-galactopyranose degradation in an organism or community that the file does not name
Subsystem of SRR22360818_bin.14 (ParkinsonLab/Chicken_microbiome), a genome-scale metabolic model of an organism or community that the file does not name. It holds 3 reactions and 3 genes.
The model file names no subsystems; reactions are grouped by the subsystem or pathway that their identifiers have in BiGG, VMH, KEGG or MetaCyc, so a group may be only a fragment of its pathway.

reaction | equation | compartment | EC | gene rule | PMID
ATP:2-dehydro-3-deoxy-D-gluconate 6-phosphotransferase | ATP + 2-keto-3-deoxygluconate → H+ + ADP + 2-Keto-3-deoxy-6-phosphogluconate | cytosol | 2.7.1.178, 2.7.1.45 | k141_43129_240_1148 | -
2-Dehydro-3-deoxy-D-gluconate:NAD+ 5-oxidoreductase | NAD + 2-keto-3-deoxygluconate ⇌ H+ + NADH + 2,5-Diketo-3-deoxy-D-gluconate | cytosol | 1.1.1.125 | k141_66778_497_1327 or k141_70263_1944_1108 | -
ATP:2-dehydro-3-deoxy-D-gluconate 6-phosphotransferase | ATP + 2-keto-3-deoxygluconate → H+ + ADP + 2-Dehydro-3-deoxy-D-galactonate 6-phosphate | cytosol | 2.7.1.178, 2.7.1.45 | k141_43129_240_1148 | -